AGORA2 Streptococcus mutans TCI 400: Cholesterol metabolism
Organism: Streptococcus mutans TCI 400
3 reactions and 2 genes.

1. Dimethylallyltranstransferase (DMATT), EC 2.5.1.1
   Dimethylallyl diphosphate + Isopentenyl diphosphate -> Geranyl diphosphate + Diphosphate  (cytosol)
   Genes: K3Y_RS0102555 and unknown genes

2. Geranyltranstransferase (GRTT), EC 2.5.1.10
   Geranyl diphosphate + Isopentenyl diphosphate -> Farnesyl diphosphate + Diphosphate  (cytosol)
   Genes: (unknown gene and K3Y_RS0102555 and unknown genes or K3Y_RS0102555

3. Farnesyltranstransferase (Trans, Trans, Cis-Geranylgeranyl Diphosphate-Generating) (FT), EC 2.5.1.-
   Farnesyl diphosphate + Isopentenyl diphosphate -> Diphosphate + trans,trans,cis-Geranylgeranyl diphosphate  (cytosol)
   Genes: K3Y_RS0107835